One subsystem of phaeogem Thalassiosira pseudonana, a genome-scale metabolic model of Thalassiosira pseudonana: 4 reactions and 11 genes.

reaction | equation | compartment | EC | gene rule | PMID
chitin amidohydrolase | chitin + H2O => chitosan + acetate | cytosol | - | (THAPSDRAFT_263642) or (THAPSDRAFT_39767) | -
acetyl-coenzyme a synthetase | CoA + acetate + ATP <=> acetyl-CoA + diphosphate + AMP | cytosol | - | (THAPSDRAFT_34187) or (THAPSDRAFT_270246) or (THAPSDRAFT_13156) or (THAPSDRAFT_25572) | -
probable malate synthase | acetyl-CoA + H2O + glyoxylate => H+ + (S)-malate + CoA | cytosol | - | THAPSDRAFT_26293 | -
(S)-Malate:NADP+ oxidoreductase(oxaloacetate-decarboxylating) | (S)-malate + NAD+ => NADH + pyruvate + CO2 | cytosol | - | (THAPSDRAFT_34030) or (THAPSDRAFT_4938) or (THAPSDRAFT_24123) or (THAPS_6996) | -

Subsystem: chitin degradation to ethanol